A KEGG organism pathway
Organism: Vibrio japonicus (Prokaryotes > Bacteria > other Gammaproteobacteria > Vibrio)
The steps and any description are KEGG's general ones. This genome's genes are matched to them by orthology.

[Reaction sequence 1]
1. Pyruvate => (S)-2-Acetolactate. (S)-2-Acetolactate + CO2 <=> 2 Pyruvate (R00226, EC 2.2.1.6). Catalysed by acetolactate synthase I/II/III large subunit: ilvG (NP165_00105), NP165_02255; acetolactate synthase I/III small subunit: ilvN (NP165_02260); acetolactate synthase II small subunit: ilvM (NP165_00100).
2. (S)-2-Acetolactate <=> 3-Hydroxy-3-methyl-2-oxobutanoic acid (R05071, EC 1.1.1.86). Catalysed by ketol-acid reductoisomerase: ilvC (NP165_12840).
3. 3-Hydroxy-3-methyl-2-oxobutanoic acid => (R)-2,3-Dihydroxy-3-methylbutanoate. (R)-2,3-Dihydroxy-3-methylbutanoate + NADP+ <=> 3-Hydroxy-3-methyl-2-oxobutanoic acid + NADPH + H+ (R04440, EC 1.1.1.86). Catalysed by ketol-acid reductoisomerase: ilvC.
- Alternative to steps 2-3: (S)-2-Acetolactate => (R)-2,3-Dihydroxy-3-methylbutanoate. (R)-2,3-Dihydroxy-3-methylbutanoate + NADP+ <=> (S)-2-Acetolactate + NADPH + H+ (R04439, EC 1.1.1.86). Catalysed by ketol-acid reductoisomerase: ilvC.
4. (R)-2,3-Dihydroxy-3-methylbutanoate => 3-Methyl-2-oxobutanoic acid. (R)-2,3-Dihydroxy-3-methylbutanoate <=> 3-Methyl-2-oxobutanoic acid + H2O (R04441, EC 4.2.1.9). Catalysed by dihydroxy-acid dehydratase: ilvD (NP165_00090).
5. 3-Methyl-2-oxobutanoic acid <=> L-Valine. L-Valine + 2-Oxoglutarate <=> 3-Methyl-2-oxobutanoic acid + L-Glutamate (R01214, EC 2.6.1.42). Catalysed by branched-chain amino acid aminotransferase: ilvE (NP165_00095).
6. New starting compound: 2-Oxobutanoate => (S)-2-Aceto-2-hydroxybutanoate. Pyruvate + 2-Oxobutanoate <=> (S)-2-Aceto-2-hydroxybutanoate + CO2 (R08648, EC 2.2.1.6). Catalysed by acetolactate synthase I/II/III large subunit: ilvG, NP165_02255; acetolactate synthase I/III small subunit: ilvN; acetolactate synthase II small subunit: ilvM.
7. (S)-2-Aceto-2-hydroxybutanoate <=> (R)-3-Hydroxy-3-methyl-2-oxopentanoate (R05069, EC 1.1.1.86). Catalysed by ketol-acid reductoisomerase: ilvC.
8. (R)-3-Hydroxy-3-methyl-2-oxopentanoate => (R)-2,3-Dihydroxy-3-methylpentanoate. (R)-2,3-Dihydroxy-3-methylpentanoate + NADP+ <=> (R)-3-Hydroxy-3-methyl-2-oxopentanoate + NADPH + H+ (R05068, EC 1.1.1.86). Catalysed by ketol-acid reductoisomerase: ilvC.
9. (R)-2,3-Dihydroxy-3-methylpentanoate => (S)-3-Methyl-2-oxopentanoic acid. (R)-2,3-Dihydroxy-3-methylpentanoate <=> (S)-3-Methyl-2-oxopentanoic acid + H2O (R05070, EC 4.2.1.9). Catalysed by dihydroxy-acid dehydratase: ilvD.
10. (S)-3-Methyl-2-oxopentanoic acid <=> L-Isoleucine. L-Isoleucine + 2-Oxoglutarate <=> (S)-3-Methyl-2-oxopentanoic acid + L-Glutamate (R02199, EC 2.6.1.42). Catalysed by branched-chain amino acid aminotransferase: ilvE.

[Reaction sequence 2]
1. L-Aspartate => 4-Phospho-L-aspartate. ATP + L-Aspartate <=> ADP + 4-Phospho-L-aspartate (R00480, EC 2.7.2.4). Catalysed by aspartate kinase: lysC (NP165_01680), NP165_01985, NP165_17225; bifunctional aspartokinase / homoserine dehydrogenase 1: thrA (NP165_02515); bifunctional aspartokinase / homoserine dehydrogenase 2: NP165_00900.
2. 4-Phospho-L-aspartate => L-Aspartate 4-semialdehyde. L-Aspartate 4-semialdehyde + Orthophosphate + NADP+ <=> 4-Phospho-L-aspartate + NADPH + H+ (R02291, EC 1.2.1.11). Catalysed by aspartate-semialdehyde dehydrogenase: asd (NP165_04200), NP165_08850.
3. L-Aspartate 4-semialdehyde => (2S,4S)-4-Hydroxy-2,3,4,5-tetrahydrodipicolinate. L-Aspartate 4-semialdehyde + Pyruvate <=> (2S,4S)-4-Hydroxy-2,3,4,5-tetrahydrodipicolinate + H2O (R10147, EC 4.3.3.7). Catalysed by 4-hydroxy-tetrahydrodipicolinate synthase: dapA (NP165_03955).
4. (2S,4S)-4-Hydroxy-2,3,4,5-tetrahydrodipicolinate => 2,3,4,5-Tetrahydrodipicolinate. 2,3,4,5-Tetrahydrodipicolinate + NAD+ + H2O <=> (2S,4S)-4-Hydroxy-2,3,4,5-tetrahydrodipicolinate + NADH + H+ (R04198, EC 1.17.1.8). Catalysed by 4-hydroxy-tetrahydrodipicolinate reductase: dapB (NP165_02880). Alternatively: 2,3,4,5-Tetrahydrodipicolinate + NADP+ + H2O <=> (2S,4S)-4-Hydroxy-2,3,4,5-tetrahydrodipicolinate + NADPH + H+ (R04199, EC 1.17.1.8). Catalysed by 4-hydroxy-tetrahydrodipicolinate reductase: dapB.
5. 2,3,4,5-Tetrahydrodipicolinate => N-Succinyl-2-L-amino-6-oxoheptanedioate. Succinyl-CoA + 2,3,4,5-Tetrahydrodipicolinate + H2O <=> CoA + N-Succinyl-2-L-amino-6-oxoheptanedioate (R04365, EC 2.3.1.117). Catalysed by 2,3,4,5-tetrahydropyridine-2,6-dicarboxylate N-succinyltransferase: dapD (NP165_10125).
6. N-Succinyl-2-L-amino-6-oxoheptanedioate => N-Succinyl-LL-2,6-diaminoheptanedioate. N-Succinyl-LL-2,6-diaminoheptanedioate + 2-Oxoglutarate <=> N-Succinyl-2-L-amino-6-oxoheptanedioate + L-Glutamate (R04475, EC 2.6.1.17). Catalysed by acetylornithine/N-succinyldiaminopimelate aminotransferase: NP165_12110.
7. N-Succinyl-LL-2,6-diaminoheptanedioate => LL-2,6-Diaminoheptanedioate. N-Succinyl-LL-2,6-diaminoheptanedioate + H2O <=> Succinate + LL-2,6-Diaminoheptanedioate (R02734, EC 3.5.1.18). Catalysed by succinyl-diaminopimelate desuccinylase: dapE (NP165_09090).
8. LL-2,6-Diaminoheptanedioate <=> meso-2,6-Diaminoheptanedioate (R02735, EC 5.1.1.7). Catalysed by diaminopimelate epimerase: dapF (NP165_00525).
9. meso-2,6-Diaminoheptanedioate => L-Lysine. meso-2,6-Diaminoheptanedioate <=> L-Lysine + CO2 (R00451, EC 4.1.1.20). Catalysed by diaminopimelate decarboxylase: lysA (NP165_00520).

[Reaction sequence 3 (genes listed for only part of it)]
1. L-Aspartate => 4-Phospho-L-aspartate. Reaction R00480 (lysC, NP165_01985, NP165_17225, thrA, NP165_00900), as in step 1 of reaction sequence 2.
2. 4-Phospho-L-aspartate => L-Aspartate 4-semialdehyde. Reaction R02291 (asd, NP165_08850), as in step 2 of reaction sequence 2.
3. L-Aspartate 4-semialdehyde => L-Homoserine. L-Homoserine + NAD+ <=> L-Aspartate 4-semialdehyde + NADH + H+ (R01773, EC 1.1.1.3). Catalysed by bifunctional aspartokinase / homoserine dehydrogenase 1: thrA; bifunctional aspartokinase / homoserine dehydrogenase 2: NP165_00900. Alternatively: L-Homoserine + NADP+ <=> L-Aspartate 4-semialdehyde + NADPH + H+ (R01775, EC 1.1.1.3). Catalysed by bifunctional aspartokinase / homoserine dehydrogenase 1: thrA; bifunctional aspartokinase / homoserine dehydrogenase 2: NP165_00900.
4. L-Homoserine => O-Succinyl-L-homoserine. Succinyl-CoA + L-Homoserine <=> CoA + O-Succinyl-L-homoserine (R01777, EC 2.3.1.46). Catalysed by homoserine O-succinyltransferase/O-acetyltransferase: metA (NP165_07095).
5. O-Succinyl-L-homoserine => L-Cystathionine. O-Succinyl-L-homoserine + L-Cysteine <=> L-Cystathionine + Succinate (R03260, EC 2.5.1.48). Catalysed by cystathionine gamma-synthase: NP165_00905.
6. From the product of step 3: L-Homoserine => O-Phospho-L-homoserine. ATP + L-Homoserine <=> ADP + O-Phospho-L-homoserine (R01771, EC 2.7.1.39). Catalysed by homoserine kinase: thrB (NP165_02520).
7. O-Phospho-L-homoserine => L-Cystathionine. Reaction R13363. No gene is listed for this step.
8. L-Cystathionine => L-Homocysteine. L-Cystathionine + H2O <=> L-Homocysteine + Ammonia + Pyruvate (R01286, EC 4.4.1.13). Catalysed by cysteine-S-conjugate beta-lyase: NP165_07705.
9. L-Homocysteine => L-Methionine. 5-Methyltetrahydrofolate + L-Homocysteine <=> Tetrahydrofolate + L-Methionine (R00946, EC 2.1.1.13). Catalysed by 5-methyltetrahydrofolate--homocysteine methyltransferase: metH (NP165_11675). Alternatively: 5-Methyltetrahydropteroyltri-L-glutamate + L-Homocysteine <=> Tetrahydropteroyltri-L-glutamate + L-Methionine (R04405, EC 2.1.1.14). Catalysed by 5-methyltetrahydropteroyltriglutamate--homocysteine methyltransferase: metE (NP165_05360), NP165_14220.

[Reaction sequence 4]
1. 5-Phospho-alpha-D-ribose 1-diphosphate => 1-(5-Phospho-D-ribosyl)-ATP. 1-(5-Phospho-D-ribosyl)-ATP + Diphosphate <=> ATP + 5-Phospho-alpha-D-ribose 1-diphosphate (R01071, EC 2.4.2.17). Catalysed by ATP phosphoribosyltransferase: hisG (NP165_07830).
2. 1-(5-Phospho-D-ribosyl)-ATP => Phosphoribosyl-AMP. 1-(5-Phospho-D-ribosyl)-ATP + H2O <=> Phosphoribosyl-AMP + Diphosphate (R04035, EC 3.6.1.31). Catalysed by phosphoribosyl-AMP cyclohydrolase / phosphoribosyl-ATP pyrophosphohydrolase: hisIE (NP165_07795).
3. Phosphoribosyl-AMP => 5-(5-Phospho-D-ribosylaminoformimino)-1-(5-phosphoribosyl)-imidazole-4-carboxamide. Phosphoribosyl-AMP + H2O <=> 5-(5-Phospho-D-ribosylaminoformimino)-1-(5-phosphoribosyl)-imidazole-4-carboxamide (R04037, EC 3.5.4.19). Catalysed by phosphoribosyl-AMP cyclohydrolase / phosphoribosyl-ATP pyrophosphohydrolase: hisIE.
4. 5-(5-Phospho-D-ribosylaminoformimino)-1-(5-phosphoribosyl)-imidazole-4-carboxamide <=> N-(5'-Phospho-D-1'-ribulosylformimino)-5-amino-1-(5''-phospho-D-ribosyl)-4-imidazolecarboxamide (R04640, EC 5.3.1.16). Catalysed by phosphoribosylformimino-5-aminoimidazole carboxamide ribotide isomerase: hisA (NP165_07805).
5. N-(5'-Phospho-D-1'-ribulosylformimino)-5-amino-1-(5''-phospho-D-ribosyl)-4-imidazolecarboxamide => D-erythro-1-(Imidazol-4-yl)glycerol 3-phosphate. N-(5'-Phospho-D-1'-ribulosylformimino)-5-amino-1-(5''-phospho-D-ribosyl)-4-imidazolecarboxamide + L-Glutamine <=> D-erythro-1-(Imidazol-4-yl)glycerol 3-phosphate + 1-(5'-Phosphoribosyl)-5-amino-4-imidazolecarboxamide + L-Glutamate (R04558, EC 4.3.2.10). Catalysed by imidazole glycerol-phosphate synthase subunit HisF: hisF (NP165_07800); imidazole glycerol-phosphate synthase subunit HisH: hisH (NP165_07810).
6. D-erythro-1-(Imidazol-4-yl)glycerol 3-phosphate => 3-(Imidazol-4-yl)-2-oxopropyl phosphate. D-erythro-1-(Imidazol-4-yl)glycerol 3-phosphate <=> 3-(Imidazol-4-yl)-2-oxopropyl phosphate + H2O (R03457, EC 4.2.1.19). Catalysed by imidazoleglycerol-phosphate dehydratase / histidinol-phosphatase: hisB (NP165_07815).
7. 3-(Imidazol-4-yl)-2-oxopropyl phosphate => L-Histidinol phosphate. L-Histidinol phosphate + 2-Oxoglutarate <=> 3-(Imidazol-4-yl)-2-oxopropyl phosphate + L-Glutamate (R03243, EC 2.6.1.9). Catalysed by histidinol-phosphate aminotransferase: hisC (NP165_07820), hisC (NP165_17305).
8. L-Histidinol phosphate => L-Histidinol. L-Histidinol phosphate + H2O <=> L-Histidinol + Orthophosphate (R03013, EC 3.1.3.15). Catalysed by imidazoleglycerol-phosphate dehydratase / histidinol-phosphatase: hisB.
9. L-Histidinol => L-Histidinal. L-Histidinol + NAD+ <=> L-Histidinal + NADH + H+ (R03012, EC 1.1.1.23). Catalysed by histidinol dehydrogenase: hisD (NP165_07825).
10. L-Histidinal => L-Histidine. L-Histidinal + H2O + NAD+ <=> L-Histidine + NADH + H+ (R01163, EC 1.1.1.23). Catalysed by histidinol dehydrogenase: hisD.

[Reaction sequence 5]
1. Phosphoenolpyruvate + D-Erythrose 4-phosphate => 2-Dehydro-3-deoxy-D-arabino-heptonate 7-phosphate. Phosphoenolpyruvate + D-Erythrose 4-phosphate + H2O <=> 2-Dehydro-3-deoxy-D-arabino-heptonate 7-phosphate + Orthophosphate (R01826, EC 2.5.1.54). Catalysed by 3-deoxy-7-phosphoheptulonate synthase: NP165_06735, NP165_10470, aroG (NP165_15685).
2. 2-Dehydro-3-deoxy-D-arabino-heptonate 7-phosphate => 3-Dehydroquinate. 2-Dehydro-3-deoxy-D-arabino-heptonate 7-phosphate <=> 3-Dehydroquinate + Orthophosphate (R03083, EC 4.2.3.4). Catalysed by 3-dehydroquinate synthase: aroB (NP165_01095).
3. 3-Dehydroquinate => 3-Dehydroshikimate. 3-Dehydroquinate <=> 3-Dehydroshikimate + H2O (R03084, EC 4.2.1.10). Catalysed by 3-dehydroquinate dehydratase II: aroQ (NP165_12240).
4. 3-Dehydroshikimate => Shikimate. Shikimate + NADP+ <=> 3-Dehydroshikimate + NADPH + H+ (R02413, EC 1.1.1.25). Catalysed by shikimate dehydrogenase: aroE (NP165_00245).
5. Shikimate => Shikimate 3-phosphate. ATP + Shikimate <=> ADP + Shikimate 3-phosphate (R02412, EC 2.7.1.71). Catalysed by shikimate kinase: aroK (NP165_01090).
6. Shikimate 3-phosphate => 5-O-(1-Carboxyvinyl)-3-phosphoshikimate. Phosphoenolpyruvate + Shikimate 3-phosphate <=> Orthophosphate + 5-O-(1-Carboxyvinyl)-3-phosphoshikimate (R03460, EC 2.5.1.19). Catalysed by 3-phosphoshikimate 1-carboxyvinyltransferase: aroA (NP165_08445).
7. 5-O-(1-Carboxyvinyl)-3-phosphoshikimate => Chorismate. 5-O-(1-Carboxyvinyl)-3-phosphoshikimate <=> Chorismate + Orthophosphate (R01714, EC 4.2.3.5). Catalysed by chorismate synthase: aroC (NP165_08885).

[Reaction sequence 6]
1. Chorismate => Anthranilate. Chorismate + Ammonia <=> Anthranilate + Pyruvate + H2O (R00985, EC 4.1.3.27). Catalysed by anthranilate synthase component I: NP165_05550; anthranilate synthase component II: NP165_05545. Alternatively: Chorismate + L-Glutamine <=> Anthranilate + Pyruvate + L-Glutamate (R00986, EC 4.1.3.27). Catalysed by anthranilate synthase component I: NP165_05550; anthranilate synthase component II: NP165_05545.
2. Anthranilate => N-(5-Phospho-D-ribosyl)anthranilate. N-(5-Phospho-D-ribosyl)anthranilate + Diphosphate <=> Anthranilate + 5-Phospho-alpha-D-ribose 1-diphosphate (R01073, EC 2.4.2.18). Catalysed by anthranilate phosphoribosyltransferase: trpD (NP165_05540).
3. N-(5-Phospho-D-ribosyl)anthranilate <=> 1-(2-Carboxyphenylamino)-1-deoxy-D-ribulose 5-phosphate (R03509, EC 5.3.1.24). Catalysed by indole-3-glycerol phosphate synthase / phosphoribosylanthranilate isomerase: trpCF (NP165_05535).
4. 1-(2-Carboxyphenylamino)-1-deoxy-D-ribulose 5-phosphate => Indoleglycerol phosphate. 1-(2-Carboxyphenylamino)-1-deoxy-D-ribulose 5-phosphate <=> Indoleglycerol phosphate + CO2 + H2O (R03508, EC 4.1.1.48). Catalysed by indole-3-glycerol phosphate synthase / phosphoribosylanthranilate isomerase: trpCF.
5. Indoleglycerol phosphate => L-Tryptophan. L-Serine + Indoleglycerol phosphate <=> L-Tryptophan + D-Glyceraldehyde 3-phosphate + H2O (R02722, EC 4.2.1.20). Catalysed by tryptophan synthase alpha chain: trpA (NP165_05525); tryptophan synthase beta chain: trpB (NP165_05530).

[Reaction sequence 7]
1. Glycerone phosphate <=> D-Glyceraldehyde 3-phosphate. D-Glyceraldehyde 3-phosphate <=> Glycerone phosphate (R01015, EC 5.3.1.1). Catalysed by triosephosphate isomerase (TIM): tpiA (NP165_01190).
2. D-Glyceraldehyde 3-phosphate <=> 3-Phospho-D-glyceroyl phosphate. D-Glyceraldehyde 3-phosphate + Orthophosphate + NAD+ <=> 3-Phospho-D-glyceroyl phosphate + NADH + H+ (R01061, EC 1.2.1.12). Catalysed by glyceraldehyde 3-phosphate dehydrogenase (phosphorylating): gap (NP165_08515), NP165_17415.
3. 3-Phospho-D-glyceroyl phosphate <=> 3-Phospho-D-glycerate. ATP + 3-Phospho-D-glycerate <=> ADP + 3-Phospho-D-glyceroyl phosphate (R01512, EC 2.7.2.3). Catalysed by phosphoglycerate kinase: NP165_11385.
4. 3-Phospho-D-glycerate <=> 2-Phospho-D-glycerate. 2-Phospho-D-glycerate <=> 3-Phospho-D-glycerate (R01518, EC 5.4.2.12). Catalysed by 2,3-bisphosphoglycerate-independent phosphoglycerate mutase: gpmM (NP165_01305).
5. 2-Phospho-D-glycerate <=> Phosphoenolpyruvate. 2-Phospho-D-glycerate <=> Phosphoenolpyruvate + H2O (R00658, EC 4.2.1.11). Catalysed by enolase 1/2/3: eno (NP165_02435).
6. Phosphoenolpyruvate => Pyruvate. ATP + Pyruvate <=> ADP + Phosphoenolpyruvate (R00200, EC 2.7.1.40). Catalysed by pyruvate kinase: pyk (NP165_04675), pykF (NP165_11365).

[Reaction sequence 8]
1. L-Glutamate => N-Acetyl-L-glutamate. Acetyl-CoA + L-Glutamate <=> CoA + N-Acetyl-L-glutamate (R00259, EC 2.3.1.1). Catalysed by argininosuccinate lyase / amino-acid N-acetyltransferase: argH (NP165_01030); amino-acid N-acetyltransferase: argA (NP165_09785).
2. N-Acetyl-L-glutamate => N-Acetyl-L-glutamate 5-phosphate. ATP + N-Acetyl-L-glutamate <=> ADP + N-Acetyl-L-glutamate 5-phosphate (R02649, EC 2.7.2.8). Catalysed by acetylglutamate kinase: argB (NP165_01020).
3. N-Acetyl-L-glutamate 5-phosphate => N-Acetyl-L-glutamate 5-semialdehyde. N-Acetyl-L-glutamate 5-semialdehyde + Orthophosphate + NADP+ <=> N-Acetyl-L-glutamate 5-phosphate + NADPH + H+ (R03443, EC 1.2.1.38). Catalysed by N-acetyl-gamma-glutamyl-phosphate reductase: argC (NP165_01015).
4. N-Acetyl-L-glutamate 5-semialdehyde => N-Acetylornithine. N-Acetylornithine + 2-Oxoglutarate <=> N-Acetyl-L-glutamate 5-semialdehyde + L-Glutamate (R02283, EC 2.6.1.11). Catalysed by acetylornithine/N-succinyldiaminopimelate aminotransferase: NP165_12110.
5. N-Acetylornithine => L-Ornithine. N-Acetylornithine + H2O <=> Acetate + L-Ornithine (R00669, EC 3.5.1.16). Catalysed by acetylornithine deacetylase: argE (NP165_01010).

[Reaction sequence 9]
1. D-Fructose 6-phosphate + D-Glyceraldehyde 3-phosphate <=> D-Erythrose 4-phosphate + D-Xylulose 5-phosphate (R01067, EC 2.2.1.1). Catalysed by transketolase: tkt (NP165_11410), tkt (NP165_19755).
2. D-Erythrose 4-phosphate + D-Fructose 6-phosphate <=> Sedoheptulose 7-phosphate + D-Glyceraldehyde 3-phosphate. Sedoheptulose 7-phosphate + D-Glyceraldehyde 3-phosphate <=> D-Erythrose 4-phosphate + D-Fructose 6-phosphate (R08575, EC 2.2.1.2). Catalysed by transaldolase: tal (NP165_19760).
3. Sedoheptulose 7-phosphate + D-Glyceraldehyde 3-phosphate <=> D-Ribose 5-phosphate + D-Xylulose 5-phosphate (R01641, EC 2.2.1.1). Catalysed by transketolase: tkt.
4. D-Xylulose 5-phosphate <=> D-Ribulose 5-phosphate. D-Ribulose 5-phosphate <=> D-Xylulose 5-phosphate (R01529, EC 5.1.3.1). Catalysed by ribulose-phosphate 3-epimerase: rpe (NP165_01110).
5. D-Ribulose 5-phosphate <=> D-Ribose 5-phosphate. D-Ribose 5-phosphate <=> D-Ribulose 5-phosphate (R01056, EC 5.3.1.6). Catalysed by ribose 5-phosphate isomerase A: rpiA (NP165_02270).

[Reaction sequence 10]
1. 3-Phospho-D-glycerate <=> 3-Phosphonooxypyruvate. 3-Phospho-D-glycerate + NAD+ <=> 3-Phosphonooxypyruvate + NADH + H+ (R01513, EC 1.1.1.95). Catalysed by D-3-phosphoglycerate dehydrogenase / 2-oxoglutarate reductase: serA (NP165_02265).
2. 3-Phosphonooxypyruvate <=> O-Phospho-L-serine. O-Phospho-L-serine + 2-Oxoglutarate <=> 3-Phosphonooxypyruvate + L-Glutamate (R04173, EC 2.6.1.52). Catalysed by phosphoserine aminotransferase: serC (NP165_05335).
3. O-Phospho-L-serine => L-Serine. O-Phospho-L-serine + H2O <=> L-Serine + Orthophosphate (R00582, EC 3.1.3.3). Catalysed by phosphoserine phosphatase: serB (NP165_02980).

[Reaction sequence 11]
1. Chorismate <=> Prephenate (R01715, EC 5.4.99.5). Catalysed by chorismate mutase / prephenate dehydratase: pheA (NP165_10430); chorismate mutase / prephenate dehydrogenase: tyrA (NP165_10465).
2. Prephenate => Phenylpyruvate. Prephenate <=> Phenylpyruvate + H2O + CO2 (R01373, EC 4.2.1.51, 4.2.1.91). Catalysed by cyclohexadienyl dehydratase: NP165_13145; chorismate mutase / prephenate dehydratase: pheA.
3. Phenylpyruvate => L-Phenylalanine. L-Phenylalanine + 2-Oxoglutarate <=> Phenylpyruvate + L-Glutamate (R00694, EC 2.6.1.1, 2.6.1.57, 2.6.1.9). Catalysed by aspartate aminotransferase: NP165_13710; histidinol-phosphate aminotransferase: hisC; aromatic-amino-acid transaminase: NP165_05630.

[Reaction sequence 12]
1. Chorismate => Prephenate. Reaction R01715 (pheA, tyrA), as in step 1 of reaction sequence 11.
2. Prephenate => 3-(4-Hydroxyphenyl)pyruvate. Prephenate + NAD+ <=> 3-(4-Hydroxyphenyl)pyruvate + CO2 + NADH + H+ (R01728, EC 1.3.1.12). Catalysed by chorismate mutase / prephenate dehydrogenase: tyrA.
3. 3-(4-Hydroxyphenyl)pyruvate => L-Tyrosine. L-Tyrosine + 2-Oxoglutarate <=> 3-(4-Hydroxyphenyl)pyruvate + L-Glutamate (R00734, EC 2.6.1.1, 2.6.1.57, 2.6.1.9). Catalysed by aspartate aminotransferase: NP165_13710; histidinol-phosphate aminotransferase: hisC; aromatic-amino-acid transaminase: NP165_05630.

[Reaction sequence 13]
1. Oxaloacetate + Acetyl-CoA => Citrate. Citrate + CoA <=> Acetyl-CoA + H2O + Oxaloacetate (R00351, EC 2.3.3.1, 2.3.3.5). Catalysed by citrate synthase: NP165_09285; 2-methylcitrate synthase: prpC (NP165_06985).
2. Citrate => Isocitrate. Citrate <=> cis-Aconitate + H2O (R01325, EC 4.2.1.3). Catalysed by aconitate hydratase 2 / 2-methylisocitrate dehydratase: acnB (NP165_10845). Then: Isocitrate <=> cis-Aconitate + H2O (R01900, EC 4.2.1.3). Catalysed by aconitate hydratase 2 / 2-methylisocitrate dehydratase: acnB. Alternatively: Citrate <=> Isocitrate (R01324, EC 4.2.1.3). Catalysed by aconitate hydratase 2 / 2-methylisocitrate dehydratase: acnB.
3. Isocitrate => 2-Oxoglutarate. Isocitrate + NADP+ <=> Oxalosuccinate + NADPH + H+ (R01899, EC 1.1.1.42). Catalysed by isocitrate dehydrogenase: NP165_08320. Then: Oxalosuccinate <=> 2-Oxoglutarate + CO2 (R00268, EC 1.1.1.42). Catalysed by isocitrate dehydrogenase: NP165_08320. Alternatively: Isocitrate + NADP+ <=> 2-Oxoglutarate + CO2 + NADPH + H+ (R00267, EC 1.1.1.42). Catalysed by isocitrate dehydrogenase: NP165_08320.

[Reaction sequence 14]
1. L-Glutamate => L-Glutamyl 5-phosphate. ATP + L-Glutamate <=> ADP + L-Glutamyl 5-phosphate (R00239, EC 2.7.2.11). Catalysed by glutamate 5-kinase: proB (NP165_03150).
2. L-Glutamyl 5-phosphate => L-Glutamate 5-semialdehyde. L-Glutamate 5-semialdehyde + Orthophosphate + NADP+ <=> L-Glutamyl 5-phosphate + NADPH + H+ (R03313, EC 1.2.1.41). Catalysed by glutamate-5-semialdehyde dehydrogenase: NP165_03155.
3. L-Glutamate 5-semialdehyde => (S)-1-Pyrroline-5-carboxylate. L-Glutamate 5-semialdehyde <=> (S)-1-Pyrroline-5-carboxylate + H2O (R03314). Non-enzymatic.
4. (S)-1-Pyrroline-5-carboxylate => L-Proline. L-Proline + NADP+ <=> (S)-1-Pyrroline-5-carboxylate + NADPH + H+ (R01251, EC 1.5.1.2). Catalysed by pyrroline-5-carboxylate reductase: proC (NP165_11470).

[Reaction sequence 15]
1. Carbamoyl phosphate + L-Ornithine => L-Citrulline. Carbamoyl phosphate + L-Ornithine <=> Orthophosphate + L-Citrulline (R01398, EC 2.1.3.3). Catalysed by ornithine carbamoyltransferase: NP165_01895, NP165_12160.
2. L-Citrulline + L-Aspartate => N-(L-Arginino)succinate. ATP + L-Citrulline + L-Aspartate <=> AMP + Diphosphate + N-(L-Arginino)succinate (R01954, EC 6.3.4.5). Catalysed by argininosuccinate synthase: NP165_01025.
3. N-(L-Arginino)succinate => L-Arginine + Fumarate. N-(L-Arginino)succinate <=> Fumarate + L-Arginine (R01086, EC 4.3.2.1). Catalysed by argininosuccinate lyase / amino-acid N-acetyltransferase: argH.

[Reaction sequence 16]
1. L-Serine => O-Acetyl-L-serine. L-Serine + Acetyl-CoA <=> O-Acetyl-L-serine + CoA (R00586, EC 2.3.1.30). Catalysed by serine O-acetyltransferase: cysE (NP165_00995), NP165_16050.
2. O-Acetyl-L-serine + Hydrogen sulfide => L-Cysteine. O-Acetyl-L-serine + Hydrogen sulfide <=> L-Cysteine + Acetate (R00897, EC 2.5.1.47). Catalysed by cysteine synthase: cysK (NP165_03480).

[Reaction sequence 17 (genes listed for only part of it)]
1. Pyruvate => (R)-2-Methylmalate. Reaction R07399. No gene is listed for this step.
2. (R)-2-Methylmalate => 2-Methylmaleate. (R)-2-Methylmalate <=> 2-Methylmaleate + H2O (R03896, EC 4.2.1.35). Catalysed by 3-isopropylmalate/(R)-2-methylmalate dehydratase large subunit: leuC (NP165_02185); 3-isopropylmalate/(R)-2-methylmalate dehydratase small subunit: leuD (NP165_02180).
3. 2-Methylmaleate => D-erythro-3-Methylmalate. 2-Methylmaleate + H2O <=> D-erythro-3-Methylmalate (R03898, EC 4.2.1.35). Catalysed by 3-isopropylmalate/(R)-2-methylmalate dehydratase large subunit: leuC; 3-isopropylmalate/(R)-2-methylmalate dehydratase small subunit: leuD.
4. D-erythro-3-Methylmalate => 2-Oxobutanoate. 2-Oxobutanoate + CO2 + NADH + H+ <=> D-erythro-3-Methylmalate + NAD+ (R00994, EC 1.1.1.85). Catalysed by 3-isopropylmalate dehydrogenase: leuB (NP165_02190).

[Reaction sequence 18 (genes listed for only part of it)]
1. L-Methionine => S-Adenosyl-L-methionine. Orthophosphate + Diphosphate + S-Adenosyl-L-methionine <=> ATP + L-Methionine + H2O (R00177, EC 2.5.1.6). Catalysed by S-adenosylmethionine synthetase: metK (NP165_11415).
2. S-Adenosyl-L-methionine => S-Adenosyl-L-homocysteine. Reaction R10404. No gene is listed for this step.
3. S-Adenosyl-L-homocysteine => S-Ribosyl-L-homocysteine. S-Adenosyl-L-homocysteine + H2O <=> S-Ribosyl-L-homocysteine + Adenine (R00194, EC 3.2.2.9). Catalysed by adenosylhomocysteine nucleosidase: mtnN (NP165_02545).
4. S-Ribosyl-L-homocysteine => L-Homocysteine. S-Ribosyl-L-homocysteine <=> (S)-4,5-Dihydroxypentane-2,3-dione + L-Homocysteine (R01291, EC 4.4.1.21). Catalysed by S-ribosylhomocysteine lyase: luxS (NP165_02075).
5. L-Homocysteine => L-Cystathionine. Reaction R10305. No gene is listed for this step.
6. L-Cystathionine => L-Cysteine. Reaction R01001. No gene is listed for this step.

[Reaction sequence 19 (genes listed for only part of it)]
1. D-Ribulose 5-phosphate + Formaldehyde <=> D-arabino-Hex-3-ulose 6-phosphate. Reaction R05338. No gene is listed for this step.
2. D-arabino-Hex-3-ulose 6-phosphate <=> D-Fructose 6-phosphate. Reaction R05339. No gene is listed for this step.
3. D-Fructose 6-phosphate <=> D-Fructose 1,6-bisphosphate. ATP + D-Fructose 6-phosphate <=> ADP + D-Fructose 1,6-bisphosphate (R00756, EC 2.7.1.11). Catalysed by 6-phosphofructokinase 1: pfkA (NP165_01155).
4. D-Fructose 1,6-bisphosphate <=> D-Glyceraldehyde 3-phosphate. D-Fructose 1,6-bisphosphate <=> Glycerone phosphate + D-Glyceraldehyde 3-phosphate (R01068, EC 4.1.2.13). Catalysed by fructose-bisphosphate aldolase, class II: fbaA (NP165_11380).

[Further reactions]
- N-Acetyl-L-citrulline => L-Citrulline. N-Acetyl-L-citrulline + H2O <=> Acetate + L-Citrulline (R09107, EC 3.5.1.16). Catalysed by acetylornithine deacetylase: argE.
- L-Threonine => 2-Oxobutanoate. L-Threonine <=> 2-Oxobutanoate + Ammonia (R00996, EC 4.3.1.19). Catalysed by threonine dehydratase: ilvA (NP165_00085).
- O-Phospho-L-homoserine => L-Threonine. O-Phospho-L-homoserine + H2O <=> L-Threonine + Orthophosphate (R01466, EC 4.2.3.1). Catalysed by threonine synthase: thrC (NP165_02525).
- Prephenate => L-Arogenate. Oxaloacetate + L-Arogenate <=> L-Aspartate + Prephenate (R01731, EC 2.6.1.57). Catalysed by aromatic-amino-acid transaminase: NP165_05630.
- L-Arogenate => L-Phenylalanine. L-Arogenate <=> L-Phenylalanine + H2O + CO2 (R00691, EC 4.2.1.51, 4.2.1.91). Catalysed by cyclohexadienyl dehydratase: NP165_13145; chorismate mutase / prephenate dehydratase: pheA.
- D-Ribose 5-phosphate => 5-Phospho-alpha-D-ribose 1-diphosphate. ATP + D-Ribose 5-phosphate <=> AMP + 5-Phospho-alpha-D-ribose 1-diphosphate (R01049, EC 2.7.6.1). Catalysed by ribose-phosphate pyrophosphokinase: NP165_03850.
- L-Aspartate 4-semialdehyde => L-2,4-Diaminobutanoate. L-Glutamate + L-Aspartate 4-semialdehyde <=> 2-Oxoglutarate + L-2,4-Diaminobutanoate (R06977, EC 2.6.1.76). Catalysed by diaminobutyrate-2-oxoglutarate transaminase: NP165_05955, ectB (NP165_17215).
- 3-Methyl-2-oxobutanoic acid => alpha-Isopropylmalate. alpha-Isopropylmalate + CoA <=> Acetyl-CoA + 3-Methyl-2-oxobutanoic acid + H2O (R01213, EC 2.3.3.13). Catalysed by 2-isopropylmalate synthase: leuA (NP165_02195).
- alpha-Isopropylmalate => (2R,3S)-3-Isopropylmalate. (2R,3S)-3-Isopropylmalate <=> alpha-Isopropylmalate (R10170, EC 4.2.1.33). Catalysed by 3-isopropylmalate/(R)-2-methylmalate dehydratase large subunit: leuC; 3-isopropylmalate/(R)-2-methylmalate dehydratase small subunit: leuD.
- (2R,3S)-3-Isopropylmalate => 4-Methyl-2-oxopentanoate. (2R,3S)-3-Isopropylmalate + NAD+ <=> 4-Methyl-2-oxopentanoate + CO2 + NADH + H+ (R10052, EC 1.1.1.85). Catalysed by 3-isopropylmalate dehydrogenase: leuB.
- L-Aspartate <=> Oxaloacetate. L-Aspartate + 2-Oxoglutarate <=> Oxaloacetate + L-Glutamate (R00355, EC 2.6.1.1). Catalysed by aspartate aminotransferase: NP165_13710.
- L-Aspartate => L-Asparagine. ATP + L-Aspartate + Ammonia <=> AMP + Diphosphate + L-Asparagine (R00483, EC 6.3.1.1). Catalysed by aspartate--ammonia ligase: asnA (NP165_19260).
- L-Aspartate => L-Asparagine. ATP + L-Aspartate + L-Glutamine + H2O <=> AMP + Diphosphate + L-Asparagine + L-Glutamate (R00578, EC 6.3.5.4). Catalysed by asparagine synthase (glutamine-hydrolysing): asnB (NP165_09360), NP165_18445.
- L-Glutamate => L-Glutamine. ATP + L-Glutamate + Ammonia <=> ADP + Orthophosphate + L-Glutamine (R00253, EC 6.3.1.2). Catalysed by glutamine synthetase: glnA (NP165_12760).
- L-Glutamine => L-Glutamate. 2 L-Glutamate + NADP+ <=> L-Glutamine + 2-Oxoglutarate + NADPH + H+ (R00114, EC 1.4.1.13). Catalysed by glutamate synthase (NADPH) large chain: gltB (NP165_02645), gltB (NP165_02655); glutamate synthase (NADPH) small chain: NP165_02640, NP165_02650.
- L-Threonine <=> Glycine. L-Threonine <=> Glycine + Acetaldehyde (R00751, EC 4.1.2.48). Catalysed by threonine aldolase: ltaE (NP165_14165).
- Glycine <=> L-Serine. 5,10-Methylenetetrahydrofolate + Glycine + H2O <=> Tetrahydrofolate + L-Serine (R00945, EC 2.1.2.1). Catalysed by glycine hydroxymethyltransferase: NP165_03360, NP165_15860.
- L-Serine => Pyruvate. L-Serine <=> Pyruvate + Ammonia (R00220, EC 4.3.1.17, 4.3.1.19). Catalysed by L-serine dehydratase: NP165_05685, NP165_14270; threonine dehydratase: ilvA.
- 2-Oxoglutarate <=> L-Glutamate. L-Alanine + 2-Oxoglutarate <=> Pyruvate + L-Glutamate (R00258, EC 2.6.1.2). Catalysed by alanine-synthesizing transaminase: NP165_04750.
- (S)-1-Pyrroline-5-carboxylate => L-Proline. L-Proline + NAD+ <=> (S)-1-Pyrroline-5-carboxylate + NADH + H+ (R01248, EC 1.5.1.2). Catalysed by pyrroline-5-carboxylate reductase: proC.
- O-Phospho-L-serine => L-Cysteine. O-Phospho-L-serine + Hydrogen sulfide <=> L-Cysteine + Orthophosphate (R07274, EC 2.5.1.47). Catalysed by cysteine synthase: cysK.
- L-Phenylalanine => L-Tyrosine. Tetrahydrobiopterin + L-Phenylalanine + Oxygen <=> Dihydrobiopterin + L-Tyrosine + H2O (R01795, EC 1.14.16.1). Catalysed by phenylalanine-4-hydroxylase: phhA (NP165_14380).
- L-Histidinol => L-Histidine. L-Histidinol + 2 NAD+ + H2O <=> L-Histidine + 2 NADH + 2 H+ (R01158, EC 1.1.1.23). Catalysed by histidinol dehydrogenase: hisD.
- L-Leucine <=> 4-Methyl-2-oxopentanoate. L-Leucine + 2-Oxoglutarate <=> 4-Methyl-2-oxopentanoate + L-Glutamate (R01090, EC 2.6.1.42). Catalysed by branched-chain amino acid aminotransferase: ilvE.

The pathway described above: Biosynthesis of amino acids - Vibrio japonicus
KEGG pathway vjp01230
Class: Pathway map

This map presents a modular architecture of the biosynthesis pathways of twenty amino acids, which may be viewed as consisting of the core part and its extensions. The core part is the KEGG module for conversion of three-carbon compounds from glyceraldehyde-3P to pyruvate, together with the pathways around serine and glycine. This KEGG module is the most conserved one in the KEGG MODULE database and is found in almost all the completely sequenced genomes. The extensions are the pathways containing the reaction modules RM001, RM033, RM032, and RM002 for biosynthesis of branched-chain amino acids (left) and basic amino acids (bottom), and the pathways for biosynthesis of histidine and aromatic amino acids (top right). It is interesting to note that the so-called essential amino acids that cannot be synthesized in human and other organisms generally appear in these extensions. Furthermore, the bottom extension of basic amino acids appears to be most divergent containing multiple pathways for lysine biosynthesis and multiple gene sets for arginine biosynthesis.

[Modules complete in this genome]
- Valine/isoleucine biosynthesis, pyruvate => valine / 2-oxobutanoate => isoleucine (M00019)
- Serine biosynthesis, glycerate-3P => serine (M00020)
- Cysteine biosynthesis, serine => cysteine (M00021)
- Shikimate pathway, phosphoenolpyruvate + erythrose-4P => chorismate (M00022)
- Tryptophan biosynthesis, chorismate => tryptophan (M00023)
- Phenylalanine biosynthesis, chorismate => phenylpyruvate => phenylalanine (M00024)
- Tyrosine biosynthesis, chorismate => HPP => tyrosine (M00025)
- Histidine biosynthesis, PRPP => histidine (M00026)
- Ornithine biosynthesis, glutamate => ornithine (M00028)
- Ectoine biosynthesis, aspartate => ectoine (M00033)
- Citrate cycle, first carbon oxidation, oxaloacetate => 2-oxoglutarate (M00010)
- Glycolysis, core module involving three-carbon compounds (M00002)
- PRPP biosynthesis, ribose-5P => PRPP (M00005)
- Pentose phosphate pathway, non-oxidative phase, fructose-6P => ribose-5P (M00007)
- Proline biosynthesis, glutamate => proline (M00015)
- Lysine biosynthesis, succinyl-DAP pathway, aspartate => lysine (M00016)
- Methionine biosynthesis, aspartate => homoserine => methionine (M00017)
- Threonine biosynthesis, aspartate => homoserine => threonine (M00018)
- Isoleucine biosynthesis, threonine => 2-oxobutanoate => isoleucine (M00570)
- Leucine biosynthesis, 2-oxoisovalerate => 2-oxoisocaproate (M00432)
- Arginine biosynthesis, ornithine => arginine (M00844)
